Mergem of draft translated to metanetx (mergem v1.1.0) (natJimenez/eukaryo_methods), a genome-scale metabolic model of an organism or community that the file does not name: subsystems with one or two reactions (part 5 of 11)
The model file names no subsystems; reactions are grouped by the subsystem or pathway that their identifiers have in BiGG, VMH, KEGG or MetaCyc, so a group may be only a fragment of its pathway.

GDP-L-fucose biosynthesis I (from GDP-D-mannose)
- GDP-α-D-mannose => GDP-4-dehydro-α-D-rhamnose + H2O in the cytosol. GDP-mannose 4,6-dehydratase, encoded by gp_EGV__NINE____NINE____TWO____THREE____SIX______FOUR____SIX______ONE__.

GDP-mycosamine biosynthesis
- GDP-α-D-mannose => GDP-4-dehydro-α-D-rhamnose + H2O in the cytosol. GDP-mannose 4,6-dehydratase, encoded by gp_EGV__NINE____NINE____TWO____THREE____SIX______FOUR____SIX______ONE__.

GDP-D-perosamine biosynthesis
- GDP-α-D-mannose => GDP-4-dehydro-α-D-rhamnose + H2O in the cytosol. GDP-mannose 4,6-dehydratase, encoded by gp_EGV__NINE____NINE____TWO____THREE____SIX______FOUR____SIX______ONE__.

D-galactarate degradation I
- (R)-glycerate + ATP => H+ + 2-phospho-D-glycerate + ADP in the cytosol. glycerate 2-kinase, encoded by gp_EGW__ZERO____FIVE____SIX____SIX____SEVEN______FOUR____SIX______ONE__.

D-glucarate degradation I
- (R)-glycerate + ATP => H+ + 2-phospho-D-glycerate + ADP in the cytosol. glycerate 2-kinase, encoded by gp_EGW__ZERO____FIVE____SIX____SIX____SEVEN______FOUR____SIX______ONE__.

glycolate and glyoxylate degradation I
- (R)-glycerate + ATP => H+ + 2-phospho-D-glycerate + ADP in the cytosol. glycerate 2-kinase, encoded by gp_EGW__ZERO____FIVE____SIX____SIX____SEVEN______FOUR____SIX______ONE__.

2-O-alpha-mannosyl-D-glycerate degradation
- (R)-glycerate + ATP => H+ + 2-phospho-D-glycerate + ADP in the cytosol. glycerate 2-kinase, encoded by gp_EGW__ZERO____FIVE____SIX____SIX____SEVEN______FOUR____SIX______ONE__.

UDP-alpha-D-glucose biosynthesis I
- α-D-glucopyranose 1-phosphate + UTP + H+ <=> UDP-α-D-glucose + diphosphate in the cytosol. UTP—glucose-1-phosphate uridylyltransferase, encoded by gp_EGW__ZERO____ZERO____THREE____FIVE____SEVEN______FOUR____SIX______ONE__.
- α-D-glucopyranose 1-phosphate <=> D-glucopyranose 6-phosphate in the cytosol. phosphoglucomutase, encoded by gp_EGW__ZERO____FIVE____THREE____SIX____NINE______FOUR____SIX______ONE__ or gp_EGV__NINE____FOUR____FIVE____ONE____SIX______FOUR____SIX______ONE__ or gp_EGW__ZERO____NINE____SIX____SIX____TWO______FOUR____SIX______ONE__ or gp_EGW__ZERO____ONE____ZERO____TWO____ONE______FOUR____SIX______ONE__ or gp_EGW__ZERO____SEVEN____FOUR____ZERO____NINE______FOUR____SIX______ONE__.

trehalose degradation II (cytosolic)
- D-glucopyranose + ATP => D-glucopyranose 6-phosphate + ADP + H+ in the cytosol. glucokinase, encoded by gp_EGV__NINE____THREE____SEVEN____EIGHT____FOUR______FOUR____SIX______ONE__ or gp_EGV__NINE____FIVE____EIGHT____SIX____TWO______FOUR____SIX______ONE__ or gp_EGW__ZERO____EIGHT____SIX____TWO____SIX______FOUR____SIX______ONE__ or gp_EGV__NINE____THREE____SEVEN____EIGHT____THREE______FOUR____SIX______ONE__ or gp_EGV__NINE____SIX____THREE____FOUR____ZERO______FOUR____SIX______ONE__ or gp_EGW__ZERO____TWO____FOUR____TWO____ZERO______FOUR____SIX______ONE__ or gp_EGV__NINE____SIX____FOUR____EIGHT____NINE______FOUR____SIX______ONE__.
- α,α-trehalose + H2O => β-D-glucopyranose + α-D-glucopyranose in the cytosol. trehalase, encoded by gp_EGW__ZERO____FIVE____SEVEN____TWO____FIVE______FOUR____SIX______ONE__ or gp_EGW__ZERO____FIVE____SEVEN____TWO____SIX______FOUR____SIX______ONE__.

GDP-glucose biosynthesis
- D-glucopyranose + ATP => D-glucopyranose 6-phosphate + ADP + H+ in the cytosol. glucokinase, encoded by gp_EGV__NINE____THREE____SEVEN____EIGHT____FOUR______FOUR____SIX______ONE__ or gp_EGV__NINE____FIVE____EIGHT____SIX____TWO______FOUR____SIX______ONE__ or gp_EGW__ZERO____EIGHT____SIX____TWO____SIX______FOUR____SIX______ONE__ or gp_EGV__NINE____THREE____SEVEN____EIGHT____THREE______FOUR____SIX______ONE__ or gp_EGV__NINE____SIX____THREE____FOUR____ZERO______FOUR____SIX______ONE__ or gp_EGW__ZERO____TWO____FOUR____TWO____ZERO______FOUR____SIX______ONE__ or gp_EGV__NINE____SIX____FOUR____EIGHT____NINE______FOUR____SIX______ONE__.
- α-D-glucopyranose 1-phosphate <=> D-glucopyranose 6-phosphate in the cytosol. phosphoglucomutase, encoded by gp_EGW__ZERO____FIVE____THREE____SIX____NINE______FOUR____SIX______ONE__ or gp_EGV__NINE____FOUR____FIVE____ONE____SIX______FOUR____SIX______ONE__ or gp_EGW__ZERO____NINE____SIX____SIX____TWO______FOUR____SIX______ONE__ or gp_EGW__ZERO____ONE____ZERO____TWO____ONE______FOUR____SIX______ONE__ or gp_EGW__ZERO____SEVEN____FOUR____ZERO____NINE______FOUR____SIX______ONE__.

trehalose degradation V
- D-glucopyranose + ATP => D-glucopyranose 6-phosphate + ADP + H+ in the cytosol. glucokinase, encoded by gp_EGV__NINE____THREE____SEVEN____EIGHT____FOUR______FOUR____SIX______ONE__ or gp_EGV__NINE____FIVE____EIGHT____SIX____TWO______FOUR____SIX______ONE__ or gp_EGW__ZERO____EIGHT____SIX____TWO____SIX______FOUR____SIX______ONE__ or gp_EGV__NINE____THREE____SEVEN____EIGHT____THREE______FOUR____SIX______ONE__ or gp_EGV__NINE____SIX____THREE____FOUR____ZERO______FOUR____SIX______ONE__ or gp_EGW__ZERO____TWO____FOUR____TWO____ZERO______FOUR____SIX______ONE__ or gp_EGV__NINE____SIX____FOUR____EIGHT____NINE______FOUR____SIX______ONE__.
- α-D-glucopyranose 1-phosphate <=> D-glucopyranose 6-phosphate in the cytosol. phosphoglucomutase, encoded by gp_EGW__ZERO____FIVE____THREE____SIX____NINE______FOUR____SIX______ONE__ or gp_EGV__NINE____FOUR____FIVE____ONE____SIX______FOUR____SIX______ONE__ or gp_EGW__ZERO____NINE____SIX____SIX____TWO______FOUR____SIX______ONE__ or gp_EGW__ZERO____ONE____ZERO____TWO____ONE______FOUR____SIX______ONE__ or gp_EGW__ZERO____SEVEN____FOUR____ZERO____NINE______FOUR____SIX______ONE__.

trehalose degradation IV
- D-glucopyranose + ATP => D-glucopyranose 6-phosphate + ADP + H+ in the cytosol. glucokinase, encoded by gp_EGV__NINE____THREE____SEVEN____EIGHT____FOUR______FOUR____SIX______ONE__ or gp_EGV__NINE____FIVE____EIGHT____SIX____TWO______FOUR____SIX______ONE__ or gp_EGW__ZERO____EIGHT____SIX____TWO____SIX______FOUR____SIX______ONE__ or gp_EGV__NINE____THREE____SEVEN____EIGHT____THREE______FOUR____SIX______ONE__ or gp_EGV__NINE____SIX____THREE____FOUR____ZERO______FOUR____SIX______ONE__ or gp_EGW__ZERO____TWO____FOUR____TWO____ZERO______FOUR____SIX______ONE__ or gp_EGV__NINE____SIX____FOUR____EIGHT____NINE______FOUR____SIX______ONE__.

trehalose degradation I (low osmolarity)
- D-glucopyranose + ATP => D-glucopyranose 6-phosphate + ADP + H+ in the cytosol. glucokinase, encoded by gp_EGV__NINE____THREE____SEVEN____EIGHT____FOUR______FOUR____SIX______ONE__ or gp_EGV__NINE____FIVE____EIGHT____SIX____TWO______FOUR____SIX______ONE__ or gp_EGW__ZERO____EIGHT____SIX____TWO____SIX______FOUR____SIX______ONE__ or gp_EGV__NINE____THREE____SEVEN____EIGHT____THREE______FOUR____SIX______ONE__ or gp_EGV__NINE____SIX____THREE____FOUR____ZERO______FOUR____SIX______ONE__ or gp_EGW__ZERO____TWO____FOUR____TWO____ZERO______FOUR____SIX______ONE__ or gp_EGV__NINE____SIX____FOUR____EIGHT____NINE______FOUR____SIX______ONE__.

D-gluconate degradation
- ATP + D-gluconate => H+ + D-gluconate 6-phosphate + ADP in the cytosol. D-gluconate kinase, encoded by gp_EGW__ZERO____SEVEN____ZERO____NINE____FIVE______FOUR____SIX______ONE__.

sorbitol biosynthesis II
- D-glucono-1,5-lactone + H2O => H+ + D-gluconate in the cytosol. gluconolactonase, encoded by gp_EGV__NINE____FIVE____SIX____ONE____SEVEN______FOUR____SIX______ONE__ or gp_EGW__ZERO____FOUR____NINE____EIGHT____FIVE______FOUR____SIX______ONE__.
- ATP + D-gluconate => H+ + D-gluconate 6-phosphate + ADP in the cytosol. D-gluconate kinase, encoded by gp_EGW__ZERO____SEVEN____ZERO____NINE____FIVE______FOUR____SIX______ONE__.

L-idonate degradation
- ATP + D-gluconate => H+ + D-gluconate 6-phosphate + ADP in the cytosol. D-gluconate kinase, encoded by gp_EGW__ZERO____SEVEN____ZERO____NINE____FIVE______FOUR____SIX______ONE__.

L-ascorbate biosynthesis VI (engineered pathway)
- D-glucono-1,5-lactone + H2O => H+ + D-gluconate in the cytosol. gluconolactonase, encoded by gp_EGV__NINE____FIVE____SIX____ONE____SEVEN______FOUR____SIX______ONE__ or gp_EGW__ZERO____FOUR____NINE____EIGHT____FIVE______FOUR____SIX______ONE__.

glucose degradation (oxidative)
- D-glucono-1,5-lactone + H2O => H+ + D-gluconate in the cytosol. gluconolactonase, encoded by gp_EGV__NINE____FIVE____SIX____ONE____SEVEN______FOUR____SIX______ONE__ or gp_EGW__ZERO____FOUR____NINE____EIGHT____FIVE______FOUR____SIX______ONE__.

N-acetylglucosamine degradation I
- α-D-glucosamine 6-phosphate + H2O <=> β-D-fructofuranose 6-phosphate + ammonium in the cytosol. glucosamine-6-phosphate deaminase, encoded by gp_EGW__ZERO____ZERO____FIVE____ZERO____FOUR______FOUR____SIX______ONE__ or gp_EGW__ONE____ZERO____TWO____FIVE____TWO______FOUR____SIX______ONE__.
- N-acetyl-D-glucosamine 6-phosphate + H2O => D-glucosamine 6-phosphate + acetate in the cytosol. N-acetylglucosamine-6-phosphate deacetylase, encoded by gp_EGW__ZERO____NINE____SEVEN____FIVE____EIGHT______FOUR____SIX______ONE__ or gp_EGW__ZERO____NINE____SEVEN____FIVE____NINE______FOUR____SIX______ONE__.

L-ascorbate biosynthesis IV (animals, D-glucuronate pathway)
- NADPH + H+ + aldehydo-D-glucuronate => NADP+ + L-gulonate in the cytosol. L-glucuronate reductase, encoded by gp_EGV__NINE____FOUR____FIVE____NINE____ZERO______FOUR____SIX______ONE__.
- L-gulono-1,4-lactone + H2O => L-gulonate + H+ in the cytosol. gluconolactonase, encoded by gp_EGV__NINE____FIVE____SIX____ONE____SEVEN______FOUR____SIX______ONE__ or gp_EGW__ZERO____FOUR____NINE____EIGHT____FIVE______FOUR____SIX______ONE__.

L-glutamine degradation I
- L-glutamine + H2O => L-glutamate + ammonium in the cytosol. glutaminase, encoded by gp_EGW__ONE____TWO____FOUR____NINE____FOUR______FOUR____SIX______ONE__ or gp_EGW__ZERO____ONE____NINE____TWO____SIX______FOUR____SIX______ONE__ or gp_EGW__ZERO____EIGHT____FIVE____EIGHT____NINE______FOUR____SIX______ONE__.

glutaminyl-tRNAgln biosynthesis via transamidation
- L-glutamine + H2O => L-glutamate + ammonium in the cytosol. glutaminase, encoded by gp_EGW__ONE____TWO____FOUR____NINE____FOUR______FOUR____SIX______ONE__ or gp_EGW__ZERO____ONE____NINE____TWO____SIX______FOUR____SIX______ONE__ or gp_EGW__ZERO____EIGHT____FIVE____EIGHT____NINE______FOUR____SIX______ONE__.
- a tRNAGln + L-glutamate + ATP => an L-glutamyl-[tRNAGln] + AMP + diphosphate in the cytosol. glutamate-tRNA(Gln) ligase, encoded by gp_EGV__NINE____FOUR____ONE____EIGHT____THREE______FOUR____SIX______ONE__.

L-asparagine biosynthesis III (tRNA-dependent)
- L-glutamine + H2O => L-glutamate + ammonium in the cytosol. glutaminase, encoded by gp_EGW__ONE____TWO____FOUR____NINE____FOUR______FOUR____SIX______ONE__ or gp_EGW__ZERO____ONE____NINE____TWO____SIX______FOUR____SIX______ONE__ or gp_EGW__ZERO____EIGHT____FIVE____EIGHT____NINE______FOUR____SIX______ONE__.
- tRNAAsn + L-aspartate + ATP => an L-aspartyl-[tRNAAsn] + diphosphate + AMP in the cytosol. Aspartate--tRNA ligase, encoded by gp_EGV__NINE____THREE____TWO____NINE____TWO______FOUR____SIX______ONE__.

ammonia assimilation cycle II
- ammonium + L-glutamate + ATP => H+ + L-glutamine + ADP + phosphate in the cytosol. glutamine synthetase, encoded by gp_EGW__ONE____FOUR____SEVEN____NINE____FIVE______FOUR____SIX______ONE__ or gp_EGV__NINE____EIGHT____NINE____SEVEN____NINE______FOUR____SIX______ONE__ or gp_EGW__ZERO____EIGHT____SEVEN____ONE____NINE______FOUR____SIX______ONE__.

nitrate reduction VI (assimilatory)
- ammonium + L-glutamate + ATP => H+ + L-glutamine + ADP + phosphate in the cytosol. glutamine synthetase, encoded by gp_EGW__ONE____FOUR____SEVEN____NINE____FIVE______FOUR____SIX______ONE__ or gp_EGV__NINE____EIGHT____NINE____SEVEN____NINE______FOUR____SIX______ONE__ or gp_EGW__ZERO____EIGHT____SEVEN____ONE____NINE______FOUR____SIX______ONE__.

nitrate reduction V (assimilatory)
- ammonium + L-glutamate + ATP => H+ + L-glutamine + ADP + phosphate in the cytosol. glutamine synthetase, encoded by gp_EGW__ONE____FOUR____SEVEN____NINE____FIVE______FOUR____SIX______ONE__ or gp_EGV__NINE____EIGHT____NINE____SEVEN____NINE______FOUR____SIX______ONE__ or gp_EGW__ZERO____EIGHT____SEVEN____ONE____NINE______FOUR____SIX______ONE__.

ammonia assimilation cycle I
- ammonium + L-glutamate + ATP => H+ + L-glutamine + ADP + phosphate in the cytosol. glutamine synthetase, encoded by gp_EGW__ONE____FOUR____SEVEN____NINE____FIVE______FOUR____SIX______ONE__ or gp_EGV__NINE____EIGHT____NINE____SEVEN____NINE______FOUR____SIX______ONE__ or gp_EGW__ZERO____EIGHT____SEVEN____ONE____NINE______FOUR____SIX______ONE__.

nitrate reduction II (assimilatory)
- ammonium + L-glutamate + ATP => H+ + L-glutamine + ADP + phosphate in the cytosol. glutamine synthetase, encoded by gp_EGW__ONE____FOUR____SEVEN____NINE____FIVE______FOUR____SIX______ONE__ or gp_EGV__NINE____EIGHT____NINE____SEVEN____NINE______FOUR____SIX______ONE__ or gp_EGW__ZERO____EIGHT____SEVEN____ONE____NINE______FOUR____SIX______ONE__.

L-glutamine biosynthesis I
- ammonium + L-glutamate + ATP => H+ + L-glutamine + ADP + phosphate in the cytosol. glutamine synthetase, encoded by gp_EGW__ONE____FOUR____SEVEN____NINE____FIVE______FOUR____SIX______ONE__ or gp_EGV__NINE____EIGHT____NINE____SEVEN____NINE______FOUR____SIX______ONE__ or gp_EGW__ZERO____EIGHT____SEVEN____ONE____NINE______FOUR____SIX______ONE__.

glutathione biosynthesis
- L-glutamate + L-cysteine + ATP => γ-L-glutamyl-L-cysteine + ADP + phosphate + H+ in the cytosol. glutamate-cysteine ligase, encoded by gp_EGV__NINE____THREE____NINE____SIX____EIGHT______FOUR____SIX______ONE__ or gp_EGV__NINE____FOUR____ONE____SEVEN____NINE______FOUR____SIX______ONE__.
- glycine + γ-L-glutamyl-L-cysteine + ATP => glutathione + ADP + phosphate + H+ in the cytosol. glutathione synthetase, encoded by gp_EGW__ZERO____TWO____SEVEN____SIX____FIVE______FOUR____SIX______ONE__.

ergothioneine biosynthesis I (bacteria)
- L-glutamate + L-cysteine + ATP => γ-L-glutamyl-L-cysteine + ADP + phosphate + H+ in the cytosol. glutamate-cysteine ligase, encoded by gp_EGV__NINE____THREE____NINE____SIX____EIGHT______FOUR____SIX______ONE__ or gp_EGV__NINE____FOUR____ONE____SEVEN____NINE______FOUR____SIX______ONE__.

homoglutathione biosynthesis
- L-glutamate + L-cysteine + ATP => γ-L-glutamyl-L-cysteine + ADP + phosphate + H+ in the cytosol. glutamate-cysteine ligase, encoded by gp_EGV__NINE____THREE____NINE____SIX____EIGHT______FOUR____SIX______ONE__ or gp_EGV__NINE____FOUR____ONE____SEVEN____NINE______FOUR____SIX______ONE__.

L-glutamate degradation IX (via 4-aminobutanoate)
- H+ + L-glutamate => CO2 + 4-aminobutanoate in the cytosol. glutamate decarboxylase A, encoded by gp_EGV__NINE____FOUR____FOUR____SIX____FOUR______FOUR____SIX______ONE__ or gp_EGV__NINE____FIVE____SIX____SIX____ONE______FOUR____SIX______ONE__ or gp_EGW__ONE____TWO____SIX____FOUR____ZERO______FOUR____SIX______ONE__ or gp_EGV__NINE____FIVE____THREE____EIGHT____TWO______FOUR____SIX______ONE__ or gp_EGW__ONE____THREE____THREE____SIX____EIGHT______FOUR____SIX______ONE__.

glycerol degradation I
- glycerol + ATP <=> H+ + sn-glycerol 3-phosphate + ADP in the cytosol. glycerol kinase, encoded by gp_EGW__ZERO____THREE____EIGHT____FIVE____FOUR______FOUR____SIX______ONE__ or gp_EGW__ZERO____FIVE____FOUR____THREE____EIGHT______FOUR____SIX______ONE__ or gp_EGW__ONE____ZERO____SEVEN____FOUR____TWO______FOUR____SIX______ONE__ or gp_EGW__ZERO____ZERO____FOUR____EIGHT____NINE______FOUR____SIX______ONE__.
- an electron-transfer quinone + sn-glycerol 3-phosphate => glycerone phosphate + an electron-transfer quinol in the cytosol. glycerol-3-phosphate dehydrogenase (quinone), encoded by gp_EGW__ZERO____FIVE____SEVEN____ZERO____ONE______FOUR____SIX______ONE__ or gp_EGV__NINE____FOUR____FOUR____FIVE____NINE______FOUR____SIX______ONE__ or gp_EGV__NINE____ONE____SEVEN____SEVEN____SEVEN______FOUR____SIX______ONE__ or gp_EGV__NINE____THREE____SIX____ZERO____FIVE______FOUR____SIX______ONE__.

glycerol degradation II
- dihydroxyacetone + ATP => H+ + glycerone phosphate + ADP in the cytosol. dihydroxyacetone kinase, encoded by gp_EGW__ONE____FOUR____FOUR____FOUR____FIVE______FOUR____SIX______ONE__.

cylindrospermopsin biosynthesis
- L-arginine + glycine => L-ornithine + guanidinoacetate in the cytosol. glycine amidinotransferase, encoded by gp_EGV__NINE____THREE____SIX____SIX____FIVE______FOUR____SIX______ONE__.

guadinomine B biosynthesis
- L-arginine + glycine => L-ornithine + guanidinoacetate in the cytosol. glycine amidinotransferase, encoded by gp_EGV__NINE____THREE____SIX____SIX____FIVE______FOUR____SIX______ONE__.

creatine biosynthesis
- L-arginine + glycine => L-ornithine + guanidinoacetate in the cytosol. glycine amidinotransferase, encoded by gp_EGV__NINE____THREE____SIX____SIX____FIVE______FOUR____SIX______ONE__.
- S-adenosyl-L-methionine + guanidinoacetate => H+ + S-adenosyl-L-homocysteine + creatine in the cytosol. guanidinoacetate N-methyltransferase, encoded by gp_EGV__NINE____NINE____FOUR____NINE____NINE______FOUR____SIX______ONE__.

glycine betaine biosynthesis IV (from glycine)
- S-adenosyl-L-methionine + glycine => H+ + S-adenosyl-L-homocysteine + sarcosine in the cytosol. glycine/sarcosine/N,N-dimethylglycine methyltransferase, encoded by gp_EGW__ZERO____SIX____EIGHT____TWO____NINE______FOUR____SIX______ONE__ or gp_EGW__ZERO____SIX____EIGHT____THREE____ZERO______FOUR____SIX______ONE__.

glycine betaine biosynthesis V (from glycine)
- S-adenosyl-L-methionine + glycine => H+ + S-adenosyl-L-homocysteine + sarcosine in the cytosol. glycine/sarcosine/N,N-dimethylglycine methyltransferase, encoded by gp_EGW__ZERO____SIX____EIGHT____TWO____NINE______FOUR____SIX______ONE__ or gp_EGW__ZERO____SIX____EIGHT____THREE____ZERO______FOUR____SIX______ONE__.

glycogen biosynthesis I (from ADP-D-Glucose)
- a 1,4-α-D-glucan => a glycogen in the cytosol. 1,4-α-glucan branching enzyme, encoded by gp_EGW__ONE____ZERO____ZERO____SIX____TWO______FOUR____SIX______ONE__.
- α-D-glucopyranose 1-phosphate <=> D-glucopyranose 6-phosphate in the cytosol. phosphoglucomutase, encoded by gp_EGW__ZERO____FIVE____THREE____SIX____NINE______FOUR____SIX______ONE__ or gp_EGV__NINE____FOUR____FIVE____ONE____SIX______FOUR____SIX______ONE__ or gp_EGW__ZERO____NINE____SIX____SIX____TWO______FOUR____SIX______ONE__ or gp_EGW__ZERO____ONE____ZERO____TWO____ONE______FOUR____SIX______ONE__ or gp_EGW__ZERO____SEVEN____FOUR____ZERO____NINE______FOUR____SIX______ONE__.

glycerophosphodiester degradation
- a glycerophosphodiester + H2O => an alcohol + sn-glycerol 3-phosphate + H+ in the cytosol. glycerophosphoryl diester phosphodiesterase, encoded by gp_EGW__ONE____FIVE____THREE____TWO____FOUR______FOUR____SIX______ONE__ or gp_EGV__NINE____NINE____SIX____EIGHT____ZERO______FOUR____SIX______ONE__ or gp_EGV__NINE____TWO____THREE____NINE____EIGHT______FOUR____SIX______ONE__ or gp_EGW__ZERO____NINE____FOUR____ONE____SEVEN______FOUR____SIX______ONE__ or gp_EGW__ZERO____TWO____TWO____TWO____EIGHT______FOUR____SIX______ONE__ or gp_EGW__ZERO____TWO____TWO____TWO____SEVEN______FOUR____SIX______ONE__.
- an electron-transfer quinone + sn-glycerol 3-phosphate => glycerone phosphate + an electron-transfer quinol in the cytosol. glycerol-3-phosphate dehydrogenase (quinone), encoded by gp_EGW__ZERO____FIVE____SEVEN____ZERO____ONE______FOUR____SIX______ONE__ or gp_EGV__NINE____FOUR____FOUR____FIVE____NINE______FOUR____SIX______ONE__ or gp_EGV__NINE____ONE____SEVEN____SEVEN____SEVEN______FOUR____SIX______ONE__ or gp_EGV__NINE____THREE____SIX____ZERO____FIVE______FOUR____SIX______ONE__.

glycine biosynthesis I
- L-serine + a tetrahydrofolate <=> glycine + a 5,10-methylenetetrahydrofolate + H2O in the cytosol. 5,10-methylenetetrahydrofolate:glycine hydroxymethyltransferase, encoded by gp_EGW__ZERO____ONE____TWO____SEVEN____NINE______FOUR____SIX______ONE__ or gp_EGW__ZERO____TWO____TWO____SIX____SEVEN______FOUR____SIX______ONE__.

methylglyoxal degradation I
- (R)-S-lactoylglutathione <=> methylglyoxal + glutathione in the cytosol. lactoylglutathione lyase, encoded by gp_EGW__ZERO____TWO____NINE____ZERO____TWO______FOUR____SIX______ONE__.
- (R)-S-lactoylglutathione + H2O => H+ + glutathione + (R)-lactate in the cytosol. hydroxyacylglutathione hydrolase, encoded by gp_EGW__ZERO____FOUR____FOUR____THREE____TWO______FOUR____SIX______ONE__.

mono-trans, poly-cis decaprenyl phosphate biosynthesis
- isopentenyl diphosphate <=> prenyl diphosphate in the cytosol. isopentenyl-diphosphate Δ-isomerase, encoded by gp_EGV__NINE____FIVE____ONE____ZERO____THREE______FOUR____SIX______ONE__ or gp_EGW__ONE____THREE____SIX____EIGHT____FIVE______FOUR____SIX______ONE__ or gp_EGV__NINE____FIVE____ONE____ZERO____TWO______FOUR____SIX______ONE__.
- prenyl diphosphate + isopentenyl diphosphate => diphosphate + geranyl diphosphate in the cytosol. prenyltransferase, encoded by gp_EGW__ONE____ZERO____THREE____FIVE____SEVEN______FOUR____SIX______ONE__ or gp_EGW__ZERO____ZERO____EIGHT____NINE____FIVE______FOUR____SIX______ONE__ or gp_EGW__ZERO____TWO____SIX____ONE____ZERO______FOUR____SIX______ONE__ or gp_EGV__NINE____EIGHT____ZERO____SEVEN____FIVE______FOUR____SIX______ONE__ or gp_EGW__ZERO____FOUR____FOUR____FIVE____EIGHT______FOUR____SIX______ONE__ or gp_EGV__NINE____EIGHT____NINE____ONE____THREE______FOUR____SIX______ONE__ or gp_EGV__NINE____FOUR____SIX____FIVE____ZERO______FOUR____SIX______ONE__ or gp_EGW__ONE____TWO____EIGHT____NINE____SIX______FOUR____SIX______ONE__ or gp_EGW__ZERO____ONE____THREE____ONE____SIX______FOUR____SIX______ONE__ or gp_EGW__ONE____ONE____FIVE____FOUR____SIX______FOUR____SIX______ONE__ or gp_EGW__ONE____ZERO____THREE____SIX____ZERO______FOUR____SIX______ONE__ or gp_EGW__ZERO____TWO____TWO____ONE____ONE______FOUR____SIX______ONE__ or gp_EGV__NINE____THREE____FIVE____NINE____THREE______FOUR____SIX______ONE__ or gp_EGW__ONE____ZERO____ONE____EIGHT____FIVE______FOUR____SIX______ONE__.

viridicatumtoxin biosynthesis
- prenyl diphosphate + isopentenyl diphosphate => diphosphate + geranyl diphosphate in the cytosol. prenyltransferase, encoded by gp_EGW__ONE____ZERO____THREE____FIVE____SEVEN______FOUR____SIX______ONE__ or gp_EGW__ZERO____ZERO____EIGHT____NINE____FIVE______FOUR____SIX______ONE__ or gp_EGW__ZERO____TWO____SIX____ONE____ZERO______FOUR____SIX______ONE__ or gp_EGV__NINE____EIGHT____ZERO____SEVEN____FIVE______FOUR____SIX______ONE__ or gp_EGW__ZERO____FOUR____FOUR____FIVE____EIGHT______FOUR____SIX______ONE__ or gp_EGV__NINE____EIGHT____NINE____ONE____THREE______FOUR____SIX______ONE__ or gp_EGV__NINE____FOUR____SIX____FIVE____ZERO______FOUR____SIX______ONE__ or gp_EGW__ONE____TWO____EIGHT____NINE____SIX______FOUR____SIX______ONE__ or gp_EGW__ZERO____ONE____THREE____ONE____SIX______FOUR____SIX______ONE__ or gp_EGW__ONE____ONE____FIVE____FOUR____SIX______FOUR____SIX______ONE__ or gp_EGW__ONE____ZERO____THREE____SIX____ZERO______FOUR____SIX______ONE__ or gp_EGW__ZERO____TWO____TWO____ONE____ONE______FOUR____SIX______ONE__ or gp_EGV__NINE____THREE____FIVE____NINE____THREE______FOUR____SIX______ONE__ or gp_EGW__ONE____ZERO____ONE____EIGHT____FIVE______FOUR____SIX______ONE__.

ipsdienol biosynthesis
- prenyl diphosphate + isopentenyl diphosphate => diphosphate + geranyl diphosphate in the cytosol. prenyltransferase, encoded by gp_EGW__ONE____ZERO____THREE____FIVE____SEVEN______FOUR____SIX______ONE__ or gp_EGW__ZERO____ZERO____EIGHT____NINE____FIVE______FOUR____SIX______ONE__ or gp_EGW__ZERO____TWO____SIX____ONE____ZERO______FOUR____SIX______ONE__ or gp_EGV__NINE____EIGHT____ZERO____SEVEN____FIVE______FOUR____SIX______ONE__ or gp_EGW__ZERO____FOUR____FOUR____FIVE____EIGHT______FOUR____SIX______ONE__ or gp_EGV__NINE____EIGHT____NINE____ONE____THREE______FOUR____SIX______ONE__ or gp_EGV__NINE____FOUR____SIX____FIVE____ZERO______FOUR____SIX______ONE__ or gp_EGW__ONE____TWO____EIGHT____NINE____SIX______FOUR____SIX______ONE__ or gp_EGW__ZERO____ONE____THREE____ONE____SIX______FOUR____SIX______ONE__ or gp_EGW__ONE____ONE____FIVE____FOUR____SIX______FOUR____SIX______ONE__ or gp_EGW__ONE____ZERO____THREE____SIX____ZERO______FOUR____SIX______ONE__ or gp_EGW__ZERO____TWO____TWO____ONE____ONE______FOUR____SIX______ONE__ or gp_EGV__NINE____THREE____FIVE____NINE____THREE______FOUR____SIX______ONE__ or gp_EGW__ONE____ZERO____ONE____EIGHT____FIVE______FOUR____SIX______ONE__.

geranyl diphosphate biosynthesis
- prenyl diphosphate + isopentenyl diphosphate => diphosphate + geranyl diphosphate in the cytosol. prenyltransferase, encoded by gp_EGW__ONE____ZERO____THREE____FIVE____SEVEN______FOUR____SIX______ONE__ or gp_EGW__ZERO____ZERO____EIGHT____NINE____FIVE______FOUR____SIX______ONE__ or gp_EGW__ZERO____TWO____SIX____ONE____ZERO______FOUR____SIX______ONE__ or gp_EGV__NINE____EIGHT____ZERO____SEVEN____FIVE______FOUR____SIX______ONE__ or gp_EGW__ZERO____FOUR____FOUR____FIVE____EIGHT______FOUR____SIX______ONE__ or gp_EGV__NINE____EIGHT____NINE____ONE____THREE______FOUR____SIX______ONE__ or gp_EGV__NINE____FOUR____SIX____FIVE____ZERO______FOUR____SIX______ONE__ or gp_EGW__ONE____TWO____EIGHT____NINE____SIX______FOUR____SIX______ONE__ or gp_EGW__ZERO____ONE____THREE____ONE____SIX______FOUR____SIX______ONE__ or gp_EGW__ONE____ONE____FIVE____FOUR____SIX______FOUR____SIX______ONE__ or gp_EGW__ONE____ZERO____THREE____SIX____ZERO______FOUR____SIX______ONE__ or gp_EGW__ZERO____TWO____TWO____ONE____ONE______FOUR____SIX______ONE__ or gp_EGV__NINE____THREE____FIVE____NINE____THREE______FOUR____SIX______ONE__ or gp_EGW__ONE____ZERO____ONE____EIGHT____FIVE______FOUR____SIX______ONE__.

linalool biosynthesis I
- prenyl diphosphate + isopentenyl diphosphate => diphosphate + geranyl diphosphate in the cytosol. prenyltransferase, encoded by gp_EGW__ONE____ZERO____THREE____FIVE____SEVEN______FOUR____SIX______ONE__ or gp_EGW__ZERO____ZERO____EIGHT____NINE____FIVE______FOUR____SIX______ONE__ or gp_EGW__ZERO____TWO____SIX____ONE____ZERO______FOUR____SIX______ONE__ or gp_EGV__NINE____EIGHT____ZERO____SEVEN____FIVE______FOUR____SIX______ONE__ or gp_EGW__ZERO____FOUR____FOUR____FIVE____EIGHT______FOUR____SIX______ONE__ or gp_EGV__NINE____EIGHT____NINE____ONE____THREE______FOUR____SIX______ONE__ or gp_EGV__NINE____FOUR____SIX____FIVE____ZERO______FOUR____SIX______ONE__ or gp_EGW__ONE____TWO____EIGHT____NINE____SIX______FOUR____SIX______ONE__ or gp_EGW__ZERO____ONE____THREE____ONE____SIX______FOUR____SIX______ONE__ or gp_EGW__ONE____ONE____FIVE____FOUR____SIX______FOUR____SIX______ONE__ or gp_EGW__ONE____ZERO____THREE____SIX____ZERO______FOUR____SIX______ONE__ or gp_EGW__ZERO____TWO____TWO____ONE____ONE______FOUR____SIX______ONE__ or gp_EGV__NINE____THREE____FIVE____NINE____THREE______FOUR____SIX______ONE__ or gp_EGW__ONE____ZERO____ONE____EIGHT____FIVE______FOUR____SIX______ONE__.

(3S)-linalool biosynthesis
- prenyl diphosphate + isopentenyl diphosphate => diphosphate + geranyl diphosphate in the cytosol. prenyltransferase, encoded by gp_EGW__ONE____ZERO____THREE____FIVE____SEVEN______FOUR____SIX______ONE__ or gp_EGW__ZERO____ZERO____EIGHT____NINE____FIVE______FOUR____SIX______ONE__ or gp_EGW__ZERO____TWO____SIX____ONE____ZERO______FOUR____SIX______ONE__ or gp_EGV__NINE____EIGHT____ZERO____SEVEN____FIVE______FOUR____SIX______ONE__ or gp_EGW__ZERO____FOUR____FOUR____FIVE____EIGHT______FOUR____SIX______ONE__ or gp_EGV__NINE____EIGHT____NINE____ONE____THREE______FOUR____SIX______ONE__ or gp_EGV__NINE____FOUR____SIX____FIVE____ZERO______FOUR____SIX______ONE__ or gp_EGW__ONE____TWO____EIGHT____NINE____SIX______FOUR____SIX______ONE__ or gp_EGW__ZERO____ONE____THREE____ONE____SIX______FOUR____SIX______ONE__ or gp_EGW__ONE____ONE____FIVE____FOUR____SIX______FOUR____SIX______ONE__ or gp_EGW__ONE____ZERO____THREE____SIX____ZERO______FOUR____SIX______ONE__ or gp_EGW__ZERO____TWO____TWO____ONE____ONE______FOUR____SIX______ONE__ or gp_EGV__NINE____THREE____FIVE____NINE____THREE______FOUR____SIX______ONE__ or gp_EGW__ONE____ZERO____ONE____EIGHT____FIVE______FOUR____SIX______ONE__.

(3R)-linalool biosynthesis
- prenyl diphosphate + isopentenyl diphosphate => diphosphate + geranyl diphosphate in the cytosol. prenyltransferase, encoded by gp_EGW__ONE____ZERO____THREE____FIVE____SEVEN______FOUR____SIX______ONE__ or gp_EGW__ZERO____ZERO____EIGHT____NINE____FIVE______FOUR____SIX______ONE__ or gp_EGW__ZERO____TWO____SIX____ONE____ZERO______FOUR____SIX______ONE__ or gp_EGV__NINE____EIGHT____ZERO____SEVEN____FIVE______FOUR____SIX______ONE__ or gp_EGW__ZERO____FOUR____FOUR____FIVE____EIGHT______FOUR____SIX______ONE__ or gp_EGV__NINE____EIGHT____NINE____ONE____THREE______FOUR____SIX______ONE__ or gp_EGV__NINE____FOUR____SIX____FIVE____ZERO______FOUR____SIX______ONE__ or gp_EGW__ONE____TWO____EIGHT____NINE____SIX______FOUR____SIX______ONE__ or gp_EGW__ZERO____ONE____THREE____ONE____SIX______FOUR____SIX______ONE__ or gp_EGW__ONE____ONE____FIVE____FOUR____SIX______FOUR____SIX______ONE__ or gp_EGW__ONE____ZERO____THREE____SIX____ZERO______FOUR____SIX______ONE__ or gp_EGW__ZERO____TWO____TWO____ONE____ONE______FOUR____SIX______ONE__ or gp_EGV__NINE____THREE____FIVE____NINE____THREE______FOUR____SIX______ONE__ or gp_EGW__ONE____ZERO____ONE____EIGHT____FIVE______FOUR____SIX______ONE__.

preQ0 biosynthesis
- GTP + H2O => H+ + formate + 7,8-dihydroneopterin 3'-triphosphate in the cytosol. GTP cyclohydrolase I, encoded by gp_EGW__ZERO____NINE____FOUR____THREE____SIX______FOUR____SIX______ONE__.
- 7,8-dihydroneopterin 3'-triphosphate + H2O => 6-carboxy-5,6,7,8-tetrahydropterin + acetaldehyde + triphosphate + 2 H+ in the cytosol. 6-carboxy-5,6,7,8-tetrahydropterin synthase, encoded by gp_EGW__ZERO____THREE____EIGHT____TWO____FOUR______FOUR____SIX______ONE__.

tetrahydromonapterin biosynthesis
- GTP + H2O => H+ + formate + 7,8-dihydroneopterin 3'-triphosphate in the cytosol. GTP cyclohydrolase I, encoded by gp_EGW__ZERO____NINE____FOUR____THREE____SIX______FOUR____SIX______ONE__.

6-hydroxymethyl-dihydropterin diphosphate biosynthesis I
- GTP + H2O => H+ + formate + 7,8-dihydroneopterin 3'-triphosphate in the cytosol. GTP cyclohydrolase I, encoded by gp_EGW__ZERO____NINE____FOUR____THREE____SIX______FOUR____SIX______ONE__.

6-hydroxymethyl-dihydropterin diphosphate biosynthesis IV (Plasmodium)
- GTP + H2O => H+ + formate + 7,8-dihydroneopterin 3'-triphosphate in the cytosol. GTP cyclohydrolase I, encoded by gp_EGW__ZERO____NINE____FOUR____THREE____SIX______FOUR____SIX______ONE__.

guanine and guanosine salvage II
- guanine + 5-phospho-α-D-ribose 1-diphosphate => GMP + diphosphate in the cytosol. guanine phosphoribosyltransferase, encoded by gp_EGW__ONE____FOUR____ONE____NINE____FOUR______FOUR____SIX______ONE__ or gp_EGW__ZERO____THREE____THREE____SEVEN____NINE______FOUR____SIX______ONE__.

guanine and guanosine salvage
- guanosine + phosphate <=> guanine + α-D-ribose-1-phosphate in the cytosol. purine-nucleoside phosphorylase, encoded by gp_EGW__ZERO____ONE____TWO____ONE____SIX______FOUR____SIX______ONE__ or gp_EGW__ONE____THREE____ONE____FOUR____ONE______FOUR____SIX______ONE__ or gp_EGV__NINE____FIVE____TWO____ONE____FIVE______FOUR____SIX______ONE__.
- guanine + 5-phospho-α-D-ribose 1-diphosphate => GMP + diphosphate in the cytosol. guanine phosphoribosyltransferase, encoded by gp_EGW__ONE____FOUR____ONE____NINE____FOUR______FOUR____SIX______ONE__ or gp_EGW__ZERO____THREE____THREE____SEVEN____NINE______FOUR____SIX______ONE__.

heme a biosynthesis
- protoheme + (2E,6E)-farnesyl diphosphate + H2O => ferroheme o + diphosphate in the cytosol. heme o biosynthesis, encoded by gp_EGW__ZERO____ONE____THREE____ONE____SIX______FOUR____SIX______ONE__.

histamine biosynthesis
- H+ + L-histidine => CO2 + histamine in the cytosol. histidine decarboxylase, encoded by gp_EGW__ZERO____SEVEN____SEVEN____THREE____ZERO______FOUR____SIX______ONE__ or gp_EGW__ZERO____FOUR____NINE____NINE____FIVE______FOUR____SIX______ONE__.

acyl carrier protein activation
- CoA + all apo-acyl carrier proteins => adenosine 3',5'-bisphosphate + all holo-acyl carrier proteins + H+ in the cytosol. holo-[acyl-carrier-protein] synthase, encoded by gp_EGV__NINE____TWO____EIGHT____SEVEN____FOUR______FOUR____SIX______ONE__ or gp_EGW__ZERO____NINE____SIX____FOUR____NINE______FOUR____SIX______ONE__.

acyl carrier protein metabolism
- CoA + all apo-acyl carrier proteins => adenosine 3',5'-bisphosphate + all holo-acyl carrier proteins + H+ in the cytosol. holo-[acyl-carrier-protein] synthase, encoded by gp_EGV__NINE____TWO____EIGHT____SEVEN____FOUR______FOUR____SIX______ONE__ or gp_EGW__ZERO____NINE____SIX____FOUR____NINE______FOUR____SIX______ONE__.

L-methionine biosynthesis III
- L-homocysteine + a 5-methyltetrahydrofolate => L-methionine + a tetrahydrofolate in the cytosol. cobalamin-dependent methionine synthase, encoded by gp_EGW__ZERO____ONE____NINE____ZERO____SIX______FOUR____SIX______ONE__.

L-methionine biosynthesis IV
- L-homocysteine + a 5-methyltetrahydrofolate => L-methionine + a tetrahydrofolate in the cytosol. cobalamin-dependent methionine synthase, encoded by gp_EGW__ZERO____ONE____NINE____ZERO____SIX______FOUR____SIX______ONE__.

L-methionine biosynthesis I
- L-homocysteine + a 5-methyltetrahydrofolate => L-methionine + a tetrahydrofolate in the cytosol. cobalamin-dependent methionine synthase, encoded by gp_EGW__ZERO____ONE____NINE____ZERO____SIX______FOUR____SIX______ONE__.
- O-succinyl-L-homoserine + L-cysteine <=> L-cystathionine + succinate + H+ in the cytosol. cystathionine gamma-synthase, encoded by gp_EGW__ZERO____SIX____FIVE____EIGHT____FOUR______FOUR____SIX______ONE__.

mevalonate degradation
- (S)-3-hydroxy-3-methylglutaryl-CoA => acetoacetate + acetyl-CoA in the cytosol. hydroxymethylglutaryl-CoA lyase, encoded by gp_EGW__ZERO____FOUR____SEVEN____SEVEN____THREE______FOUR____SIX______ONE__ or gp_EGW__ZERO____FOUR____SEVEN____SEVEN____FOUR______FOUR____SIX______ONE__.

ferrichrome A biosynthesis
- acetoacetyl-CoA + H2O + acetyl-CoA <=> H+ + CoA + (S)-3-hydroxy-3-methylglutaryl-CoA in the cytosol. hydroxymethyl glutaryl-CoA synthase, encoded by gp_EGW__ZERO____NINE____TWO____ONE____SIX______FOUR____SIX______ONE__ or gp_EGW__ZERO____ZERO____SEVEN____TWO____NINE______FOUR____SIX______ONE__.
- (S)-3-hydroxy-3-methylglutaryl-CoA <=> H2O + 3-methylglutaconyl-CoA in the cytosol. methylglutaconyl-CoA hydratase, encoded by gp_EGW__ONE____ONE____FOUR____SIX____THREE______FOUR____SIX______ONE__ or gp_EGV__NINE____SEVEN____NINE____FOUR____NINE______FOUR____SIX______ONE__.

taurine biosynthesis I
- H+ + 3-sulfino-L-alanine => hypotaurine + CO2 in the cytosol. cysteine sulfinic acid decarboxylase, encoded by gp_EGV__NINE____FOUR____FOUR____SIX____FOUR______FOUR____SIX______ONE__ or gp_EGW__ONE____THREE____THREE____SIX____EIGHT______FOUR____SIX______ONE__ or gp_EGV__NINE____FIVE____THREE____EIGHT____TWO______FOUR____SIX______ONE__.
- hypotaurine + H2O + NAD+ => taurine + NADH + H+ in the cytosol. hypotaurine monooxygenase, encoded by gp_EGW__ZERO____THREE____TWO____NINE____FIVE______FOUR____SIX______ONE__ or gp_EGW__ZERO____NINE____TWO____TWO____SEVEN______FOUR____SIX______ONE__ or gp_EGW__ONE____ZERO____THREE____TWO____FIVE______FOUR____SIX______ONE__ or gp_EGW__ZERO____THREE____TWO____NINE____FOUR______FOUR____SIX______ONE__ or gp_EGW__ONE____ZERO____THREE____TWO____SIX______FOUR____SIX______ONE__.